Gut microbiome atlas model msp_0028: Selenocompound metabolism
Organism: Parabacteroides goldsteinii (metagenomic species pangenome msp_0028)
4 reactions.
The model file names no subsystems; reactions are grouped by the subsystem or pathway that their identifiers have in BiGG, VMH, KEGG or MetaCyc, so a group may be only a fragment of its pathway.

- ATP + Selenate ⇌ PPi + Adenylylselenate in the cytosol. ATP:sulfate adenylyltransferase (EC 2.7.7.4), no gene assigned.
- H2O + Selenocystathionine → NH3 + Pyruvate + Selenohomocysteine in the cytosol. Selenocystathionine L-homocysteine-lyase (deaminating) (EC 4.4.1.8), no gene assigned.
- 2 H+ + Selenophosphate + L-Seryl-tRNA(Sec) ⇌ Phosphate + L-Selenocysteinyl-tRNA(Sec) in the cytosol. selenocysteine synthase (EC 2.9.1.1), no gene assigned.
- 3 NADPH + 3 H+ + Selenite → 3 H2O + 3 NADP + Selenide in the cytosol. Hydrogen selenide:NADP+ oxidoreductase (EC 1.8.1.-), no gene assigned.